One subsystem of Path2Models BMID000000140315, a genome-scale metabolic model of Buchnera aphidicola subsp. Acyrthosiphon pisum (strain JF98): 10 reactions and 8 genes.
The model assigns no subsystems; reactions are grouped by the KEGG pathway of their KEGG reaction, so a group may be only a fragment of its pathway. Arrows are two-way because the pipeline did not curate directions.

1. protoheme IX farnesyltransferase, EC 2.5.1.-
   H2O + heme b + Farnesyl diphosphate <-> diphosphate(3-) + ferroheme o  (intracellular)
   Genes: CWU_03070 or MetaCyc_BU468_MONOMER
   KEGG R07411

2. L-glutamate:tRNA(Glu) ligase (AMP-forming), EC 6.1.1.17, 6.1.1.24
   ATP + L-glutamate + tRNA(Glu) <-> diphosphate(3-) + AMP + L-glutamyl-tRNA(Glu)  (intracellular)
   Genes: MetaCyc_BU070_MONOMER
   KEGG R05578

3. porphobilinogen:(4-[2-carboxyethyl]-3-[carboxymethyl]pyrrol-2-yl)methyltransferase (hydrolysing), EC 2.5.1.61, 4.2.1.24, 4.3.1.8
   H2O + 4 porphobilinogen(1-) <-> 4 NH4(+) + preuroporphyrinogen(8-)  (intracellular)
   Genes: CWU_03810
   KEGG R00084

4. Hydroxymethylbilane hydro-lyase(cyclizing), EC 4.2.1.75
   H2O + uroporphyrinogen III(8-) <-> preuroporphyrinogen(8-)  (intracellular)
   Genes: CWU_03820
   KEGG R03165

5. S-Adenosyl-L-methionine:uroporphyrin-III C-methyltransferase, EC 4.99.1.4
   H(+) + 2 H(+) + siroheme <-> Fe(2+) + sirohydrochlorin  (intracellular)
   Genes: CWU_02750
   KEGG R02864

6. protoheme ferro-lyase (protoporphyrin-forming), EC 4.99.1.1
   2 H(+) + heme b <-> Fe(2+) + Protoporphyrin  (intracellular)
   Genes: MetaCyc_BU425_MONOMER
   KEGG R00310

7. S-Adenosyl-L-methionine:uroporphyrin-III C-methyltransferase, EC 1.3.1.76, 2.1.1.107
   H(+) + NADH(2-) + sirohydrochlorin <-> NAD(+) + dihydrosirohydrochlorin  (intracellular)
   Genes: CWU_02750
   KEGG R03947

8. S-adenosyl-L-methionine:uroporphyrin-III C-methyltransferase, EC 2.1.1.107
   H(+) + 2 S-adenosyl-L-homocysteine + dihydrosirohydrochlorin <-> 2 S-adenosyl-L-methionine + uroporphyrinogen III(8-)  (intracellular)
   Genes: CWU_02750
   KEGG R03194

9. coproporphyrinogen-III:S-adenosyl-L-methionine oxidoreductase(decarboxylating), EC 1.3.99.22
   2 CO(2) + 2 5'-deoxyadenosine + protoporphyrinogen(2-) + 2 L-methionine zwitterion <-> 2 S-adenosyl-L-methionine + coproporphyrinogen III(4-)  (intracellular)
   Genes: CWU_03560
   KEGG R06895

10. Coproporphyrinogen:oxygen oxidoreductase(decarboxylating), EC 1.3.3.3
   2 H(+) + dioxygen + coproporphyrinogen III(4-) <-> 2 CO(2) + 2 H2O + protoporphyrinogen(2-)  (intracellular)
   Genes: CWU_03560
   KEGG R03220

Genes: CWU_03560, CWU_03070, MetaCyc_BU468_MONOMER, CWU_03820, CWU_02750, CWU_03810, MetaCyc_BU425_MONOMER, MetaCyc_BU070_MONOMER

Subsystem: Porphyrin and chlorophyll metabolism